Phosphonate and phosphinate metabolism in Pectobacterium carotovorum subsp. carotovorum PCC21
Subsystem of Path2Models BMID000000142337, a genome-scale metabolic model of Pectobacterium carotovorum subsp. carotovorum PCC21. It holds 6 reactions and 15 genes.
The model assigns no subsystems; reactions are grouped by the KEGG pathway of their KEGG reaction, so a group may be only a fragment of its pathway. Arrows are two-way because the pipeline did not curate directions.

- H(+) + phosphoenolpyruvate <=> 3-phosphonatopyruvate in the intracellular. phosphoenolpyruvate 2,3-phosphonomutase (EC 5.4.2.9), encoded by PCC21_005010. KEGG R00661.
- H2O + hydrogen phosphonatoacetate(2-) <=> H(+) + acetate + phosphate in the intracellular. Phosphonoacetate phosphonohydrolase (EC 3.11.1.2), encoded by PCC21_010120. KEGG R00318.
- H(+) + methylphosphonate + ATP <=> alpha-D-ribose 1-methylphosphonate 5-triphosphate + adenine in the intracellular. RXN0-6732.c (EC 2.7.8.37), encoded by PCC21_005040 or PCC21_005050 or PCC21_005060 or PCC21_005090 or PCC21_009120 or PCC21_009130 or PCC21_009140 or PCC21_009170. KEGG R10185.
- 2 H(+) + diphosphate(3-) + alpha-D-ribose 1-methylphosphonate 5-phosphate <=> alpha-D-ribose 1-methylphosphonate 5-triphosphate + H2O in the intracellular. RXN0-6733.c (EC 3.6.1.63), encoded by PCC21_005100 or PCC21_009180. KEGG R10186.
- alpha-D-ribose 1-methylphosphonate 5-phosphate <=> kegg_C20440 + methane in the intracellular. alpha-D-Ribose 1-methylphosphonate 5-phosphate <=> alpha-D-Ribose-1,2-cyclic-phosphate-5-phosphate + Methane (EC 4.7.1.1), encoded by PCC21_005070 or PCC21_009150. KEGG R10204.
- kegg_C20440 + H2O <=> alpha-D-ribose 1,5-bisphosphate in the intracellular. alpha-D-Ribose-1,2-cyclic-phosphate-5-phosphate + H2O <=> D-Ribose 1,5-bisphosphate (EC 3.1.4.55), encoded by PCC21_005120. KEGG R10205.